Carbohydrates and related molecules in an organism or community that the file does not name
Subsystem of iMK_draft06 (jdtibochab/sensitivityAnalysis), a genome-scale metabolic model of an organism or community that the file does not name. It holds 9 reactions and 12 genes.
The model file names no subsystems; reactions are grouped by the subsystem or pathway that their identifiers have in BiGG, VMH, KEGG or MetaCyc, so a group may be only a fragment of its pathway.

reaction | equation | compartment | EC | gene rule | PMID
Aldehyde dehydrogenase  NAD | H2O + Nicotinamide adenine dinucleotide + Imidazole 4 acetaldehyde => 2 H+ + Nicotinamide adenine dinucleotide - reduced + Imidazole 4 acetate | cytosol | 1.2.1.3 | CylT004704-RA or CylT005072-RA or CylT007145-RA or CylT007315-RA or CylT007468-RA | -
Aldehyde dehydrogenase  D Glucuronolactone  NADH | 2 H2O + Nicotinamide adenine dinucleotide + D Glucurone => 3 H+ + Nicotinamide adenine dinucleotide - reduced + D-Glucarate | cytosol | 1.2.1.3 | CylT004704-RA or CylT005072-RA or CylT007145-RA or CylT007315-RA or CylT007468-RA | -
Aldehyde dehydrogenase  octanal  NAD | H2O + Nicotinamide adenine dinucleotide + Octanal => 2 H+ + Nicotinamide adenine dinucleotide - reduced + Octanoate (n-C8:0) | cytosol | 1.2.1.3 | CylT004704-RA or CylT005072-RA or CylT007145-RA or CylT007315-RA or CylT007468-RA | -
Arabinose reductase | H+ + Nicotinamide adenine dinucleotide phosphate - reduced + L-Arabinose <=> Nicotinamide adenine dinucleotide phosphate + L Arabinitol | cytosol | 1.1.1.2, 1.1.1.21 | CylT001643-RA | -
Beta glucosidase  cellobiose | H2O + Cellobiose => 2 D-Glucose | extracellular space | 3.2.1.21, 3.2.1.74 | CylT010942-RA or CylT021866-RA or CylT027019-RA | -
Beta glucosidase  methyl alpha D glucoside | H2O + Alpha Methyl D glucoside => D-Glucose + Methanol | extracellular space | 3.2.1.21 | CylT010942-RA or CylT021866-RA or CylT027019-RA | -
Beta glucosidase | H2O + Beta Methylglucoside => D-Glucose + Methanol | extracellular space | 3.2.1.21 | CylT010942-RA or CylT021866-RA or CylT027019-RA | -
Inositol 2-dehydrogenase | Myo-Inositol + Nicotinamide adenine dinucleotide => H+ + Nicotinamide adenine dinucleotide - reduced + 2-Inosose | cytosol | 1.1.1.18 | CylT015244-RA or CylT024856-RA | -
Phosphate acetyltransferase | Phosphate + Propanoyl-CoA => Coenzyme A + Propanoyl phosphate | cytosol | 2.3.1.222, 2.3.1.8 | CylT006016-RA | -